Glycerophospholipid metabolism in Streptococcus sp. FDAARGOS_522
Subsystem of 2420310.3 (emmamglass/PATHGENN), a genome-scale metabolic model of Streptococcus sp. FDAARGOS_522. It holds 10 reactions and 8 genes.
The model file names no subsystems; reactions are grouped by the subsystem or pathway that their identifiers have in BiGG, VMH, KEGG or MetaCyc, so a group may be only a fragment of its pathway.
Gene identifiers with a prefix, such as sagm:BSA_13000, appear to be sequence matches in KEGG and can belong to other species.

reaction | equation | compartment | EC | gene rule | PMID
Glycerophosphodiester phosphodiesterase (Glycerophosphoethanolamine) | Glycerophosphoethanolamine + H2O -> Aminoethanol + H+ + Glycerol-3-phosphate | cytosol | 3.1.4.2, 3.1.4.46 | sagm:BSA_13000 | -
1.1.1.8-RXN | NAD + Glycerol-3-phosphate <-> Glycerone-phosphate + NADH + H+ | cytosol | 1.1.1.8, 1.1.1.94 | sag:SAG0407 | -
Glycerol-3-Phosphate Dehydrogenase (Nad(P)+)-(Nadp) | NADP + Glycerol-3-phosphate <-> NADPH + H+ + Glycerone-phosphate | cytosol | 1.1.1.94 | sag:SAG0407 | -
Glycerol-3-Phosphate Oxidase | O2 + Glycerol-3-phosphate -> H2O2 + Glycerone-phosphate | cytosol | 1.1.3.21 | sag:SAG0274 | -
CDPdiacylglycerol:sn-glycerol-3-phosphate 3-phosphatidyltransferase | Glycerol-3-phosphate + CDP-diacylglycerol <-> CMP + H+ + Phosphatidylglycerophosphate | cytosol | 2.7.8.5 | sagm:BSA_21640 | -
Phosphatidylglycerophosphate phosphohydrolase | Phosphatidylglycerophosphate + H2O <-> Phosphatidylglycerol + Phosphate | cytosol | 3.1.3.27 | sagm:BSA_17730 | -
cardiolipin synthase | 2 Phosphatidylglycerol <-> Cardiolipin + Glycerol | cytosol | 2.7.8.- | sage:EN72_05895 | -
Sn-Glycero-3-Phosphocholine Glycerophosphohydrolase | Glycerophosphocholine + H2O -> Choline + H+ + Glycerol-3-phosphate | cytosol | 3.1.4.2, 3.1.4.46 | sagm:BSA_13000 | -
CTP:phosphatidate cytidyltransferase | CTP + 1,2-diacyl-sn-glycerol 3-phosphate <-> CDP-diacylglycerol + PPi | cytosol | 2.7.7.41 | sagm:BSA_19320 | -
Phsophatidyl-L-serine carboxy-lyase | ps_BS + H+ <-> Phosphatidylethanolamine + CO2 | cytosol | 4.1.1.65 | lbl:LBL_1850 | -

Genes: sagm:BSA_17730, sag:SAG0407, sagm:BSA_13000, sage:EN72_05895, sagm:BSA_19320, lbl:LBL_1850, sag:SAG0274, sagm:BSA_21640